Purine metabolism in Bordetella avium (strain 197N)
Subsystem of Path2Models BMID000000141801, a genome-scale metabolic model of Bordetella avium (strain 197N). It holds 82 reactions and 91 genes.
The model assigns no subsystems; reactions are grouped by the KEGG pathway of their KEGG reaction, so a group may be only a fragment of its pathway. Arrows are two-way because the pipeline did not curate directions.

1. ATP:pyruvate 2-O-phosphotransferase, EC 2.7.1.40
   pyruvate + ATP ⇌ H(+) + ADP + phosphoenolpyruvate  (intracellular)
   Genes: BAV0698 or BAV2347 or BAV1751 or MetaCyc_GCKI_710_MONOMER
   KEGG R00200

2. GTP:pyruvate 2-O-phosphotransferase, EC 2.7.1.40
   H(+) + pyruvate + GTP ⇌ H(+) + GDP(2-) + phosphoenolpyruvate  (intracellular)
   Genes: BAV0698 or BAV2347
   KEGG R00430

3. 2'-Deoxyguanosine 5'-diphosphate:oxidized-thioredoxin 2'-oxidoreductase, EC 1.17.4.1
   thioredoxin + GDP(2-) ⇌ thioredoxin disulfide + H2O + dGDP  (intracellular)
   Genes: BAV2982 or BAV2983
   KEGG R02019

4. ATP:dGMP phosphotransferase, EC 2.7.4.12, 2.7.4.8
   dGDP + ADP ⇌ ATP + dGMP(2-)  (intracellular)
   Genes: BAV1955
   KEGG R02090

5. 2'-Deoxyguanosine 5'-monophosphate phosphohydrolase, EC 3.1.3.2, 3.1.3.31, 3.1.3.5, 3.1.3.6, 3.6.1.11
   H2O + dGMP(2-) ⇌ 2'-deoxyguanosine + phosphate  (intracellular)
   Genes: BAV0323 or BAV1981
   KEGG R01968

6. dGTP triphosphohydrolase, EC 3.1.5.1
   H2O + dGTP(3-) ⇌ H(+) + triphosphate(4-) + 2'-deoxyguanosine  (intracellular)
   Genes: BAV0075
   KEGG R01856

7. ATP:deoxyguanosine 5'-phosphotransferase, EC 2.7.1.113, 2.7.1.74
   H(+) + dGMP(2-) + ADP ⇌ ATP + 2'-deoxyguanosine  (intracellular)
   Genes: BAV0323 or BAV1981
   KEGG R01967

8. Deoxyguanosine:orthophosphate ribosyltransferase, EC 2.4.2.1, 2.4.2.4
   guanine + 2-deoxy-alpha-D-ribose 1-phosphate(2-) ⇌ 2'-deoxyguanosine + phosphate  (intracellular)
   KEGG R01969

9. 2'-Deoxyguanosine 5'-triphosphate diphosphohydrolase, EC 3.5.4.25, 3.6.1.-, 3.6.1.19, 3.6.1.23, 3.6.1.55, 3.6.1.56
   H2O + dGTP(3-) ⇌ H(+) + diphosphate(3-) + dGMP(2-)  (intracellular)
   Genes: BAV1933
   KEGG R01855

10. 5-phosphoribosylamine:diphosphate phospho-alpha-D-ribosyltransferase (glutamate-amidating), EC 2.4.2.14
   H2O + L-glutamine zwitterion + 5-phosphoribosyl diphosphate ⇌ diphosphate(3-) + 5-phosphonato-D-ribosylaminium(1-) + L-glutamate  (intracellular)
   Genes: BAV1728 or MetaCyc_GCKI_1755_MONOMER
   KEGG R01072

11. Xanthosine-5'-phosphate:L-glutamine amido-ligase (AMP-forming), EC 6.3.4.1, 6.3.5.2
   H2O + 5'-xanthylate(2-) + ATP + L-glutamine zwitterion ⇌ 2 H(+) + diphosphate(3-) + GMP(3-) + AMP + L-glutamate  (intracellular)
   Genes: BAV1568 or BAV1800 or MetaCyc_GCKI_1827_MONOMER or MetaCyc_GCKI_1597_MONOMER
   KEGG R01231

12. 5'-Phosphoribosylformylglycinamide:L-glutamine amido-ligase (ADP-forming), EC 6.3.5.3
   H2O + ATP + L-glutamine zwitterion + N(2)-formyl-N(1)-(5-phospho-D-ribosyl)glycinamide(2-) ⇌ H(+) + 2-(Formamido)-N1-(5-prime-phosphoribosyl)acetamidine + ADP + L-glutamate + phosphate  (intracellular)
   Genes: BAV1546 or MetaCyc_GCKI_1576_MONOMER
   KEGG R04463

13. 2-(Formamido)-N1-(5-phosphoribosyl)acetamidine cyclo-ligase (ADP-forming), EC 6.3.3.1
   H(+) + ATP + 2-(Formamido)-N1-(5-prime-phosphoribosyl)acetamidine ⇌ H(+) + 5-amino-1-(5-phosphonato-D-ribosyl)imidazol-3-ium + ADP + phosphate  (intracellular)
   Genes: BAV0723 or MetaCyc_GCKI_735_MONOMER
   KEGG R04208

14. 5-amino-1-(5-phospho-D-ribosyl)imidazole:carbon-dioxide ligase (ADP-forming), EC 6.3.4.18
   2 H(+) + 5-carboxylatoamino-1-(5-O-phosphonato-D-ribosyl)imidazole(3-) + ADP + phosphate ⇌ ATP + 5-amino-1-(5-phosphonato-D-ribosyl)imidazol-3-ium + bicarbonate  (intracellular)
   Genes: BAV0892 or MetaCyc_GCKI_913_MONOMER
   KEGG R07404

15. 1-(5-phospho-D-ribosyl)-5-amino-4-imidazolecarboxylate carboxy-lyase, EC 4.1.1.21
   2 H(+) + 5-amino-1-(5-phosphonato-D-ribosyl)imidazole-4-carboxylate ⇌ CO(2) + 5-amino-1-(5-phosphonato-D-ribosyl)imidazol-3-ium  (intracellular)
   Genes: MetaCyc_GCKI_912_MONOMER or MetaCyc_GCKI_913_MONOMER
   KEGG R04209

16. ATP:carbamate phosphotransferase, EC 2.7.2.2
   2 H(+) + carbamoyl phosphate(2-) + ADP ⇌ CO(2) + NH4(+) + ATP  (intracellular)
   KEGG R00150

17. Deoxyadenosine aminohydrolase, EC 3.5.4.17, 3.5.4.4
   H(+) + H2O + 2'-deoxyadenosine ⇌ NH4(+) + 2'-deoxyinosine  (intracellular)
   Genes: BAV0774 or MetaCyc_GCKI_787_MONOMER
   KEGG R02556

18. Deoxyinosine:orthophosphate ribosyltransferase, EC 2.4.2.1, 2.4.2.4
   hypoxanthine + 2-deoxy-alpha-D-ribose 1-phosphate(2-) ⇌ phosphate + 2'-deoxyinosine  (intracellular)
   KEGG R02748

19. Adenosine aminohydrolase, EC 3.5.4.4
   H(+) + H2O + adenosine ⇌ NH4(+) + inosine  (intracellular)
   Genes: BAV0774 or MetaCyc_GCKI_787_MONOMER
   KEGG R01560

20. Inosine 5'-monophosphate phosphohydrolase, EC 3.1.3.1, 3.1.3.31, 3.1.3.5
   inosine + phosphate ⇌ IMP(2-) + H2O  (intracellular)
   Genes: BAV0323 or BAV1981
   KEGG R01126

21. IMP:L-aspartate ligase (GDP-forming), EC 6.3.4.4
   H(+) + IMP(2-) + L-aspartate(1-) + GTP ⇌ 2 H(+) + GDP(2-) + N(6)-(1,2-dicarboxylatoethyl)-AMP(4-) + phosphate  (intracellular)
   Genes: BAV2333 or MetaCyc_GCKI_2377_MONOMER
   KEGG R01135

22. N6-(1,2-dicarboxyethyl)AMP AMP-lyase (fumarate-forming), EC 4.3.2.2
   AMP + fumarate(2-) ⇌ N(6)-(1,2-dicarboxylatoethyl)-AMP(4-)  (intracellular)
   Genes: BAV2142 or MetaCyc_GCKI_2177_MONOMER
   KEGG R01083

23. ATP:GMP phosphotransferase, EC 2.7.4.8
   H(+) + GMP(3-) + ATP ⇌ GDP(2-) + ADP  (intracellular)
   Genes: BAV1955 or MetaCyc_GCKI_1983_MONOMER
   KEGG R00332

24. polyribonucleotide:phosphate guanylyltransferase, EC 2.7.7.8
   A 3'-phosphopolynucleotide + phosphate ⇌ GDP(2-) + A 3'-phosphopolynucleotide  (intracellular)
   Genes: BAV2667
   KEGG R00439

25. polyribonucleotide:phosphate adenylyltransferase, EC 2.7.7.8
   A 3'-phosphopolynucleotide + phosphate ⇌ A 3'-phosphopolynucleotide + ADP  (intracellular)
   Genes: BAV2667
   KEGG R00437

26. ATP:polynucleotide adenylyltransferase, EC 2.7.7.19, 2.7.7.48, 2.7.7.6
   ATP + A 3'-phosphopolynucleotide ⇌ diphosphate(3-) + A 3'-phosphopolynucleotide  (intracellular)
   Genes: BAV0013 or BAV0014 or BAV0060 or BAV1956
   KEGG R00435

27. GTP:RNA guanylyltransferase (DNA-directed), EC 2.7.7.48, 2.7.7.6
   A 3'-phosphopolynucleotide + GTP ⇌ diphosphate(3-) + A 3'-phosphopolynucleotide  (intracellular)
   Genes: BAV0013 or BAV0014 or BAV0060 or BAV1956
   KEGG R00441

28. Deoxyadenosine 5'-triphosphate:DNA deoxynucleotidyltransferase (DNA-directed), EC 2.7.7.7
   diphosphate(3-) + DNA ⇌ dATP + DNA  (intracellular)
   Genes: BAV0914 or BAV1136 or BAV1765 or BAV2239 or BAV2388 or BAV2494 or BAV2508 or BAV2931 or BAV3411
   KEGG R00375

29. ATP:dADP phosphotransferase, EC 2.7.4.6
   ATP + dADP ⇌ dATP + ADP  (intracellular)
   Genes: BAV2347 or BAV0698 or MetaCyc_GCKI_2391_MONOMER
   KEGG R01137

30. dATP:pyruvate 2-O-phosphotransferase, EC 2.7.1.40
   pyruvate + dATP ⇌ H(+) + dADP + phosphoenolpyruvate  (intracellular)
   Genes: BAV0698 or BAV2347
   KEGG R01138

31. 2'-Deoxyadenosine 5'-diphosphate:oxidized-thioredoxin 2'-oxidoreductase, EC 1.17.4.1
   thioredoxin + ADP ⇌ thioredoxin disulfide + H2O + dADP  (intracellular)
   Genes: BAV2982 or BAV2983 or MetaCyc_GCKI_3056_MONOMER or MetaCyc_GCKI_3057_MONOMER
   KEGG R02017

32. ATP:dAMP phosphotransferase, EC 2.7.4.11, 2.7.4.3
   dADP + ADP ⇌ ATP + dAMP  (intracellular)
   Genes: BAV2103
   KEGG R01547

33. 2'-Deoxyadenosine 5'-monophosphate phosphohydrolase, EC 3.1.3.5
   H2O + dAMP ⇌ 2'-deoxyadenosine + phosphate  (intracellular)
   Genes: BAV0323 or BAV1981
   KEGG R02088

34. ATP:deoxyadenosine 5'-phosphotransferase, EC 2.7.1.74, 2.7.1.76
   H(+) + dAMP + ADP ⇌ ATP + 2'-deoxyadenosine  (intracellular)
   Genes: BAV0323 or BAV1981
   KEGG R02089

35. Deoxyadenosine:orthophosphate ribosyltransferase, EC 2.4.2.1, 2.4.2.4
   adenine + 2-deoxy-alpha-D-ribose 1-phosphate(2-) ⇌ 2'-deoxyadenosine + phosphate  (intracellular)
   KEGG R02557

36. dGTP:pyruvate 2-O-phosphotransferase, EC 2.7.1.40
   pyruvate + dGTP(3-) ⇌ H(+) + dGDP + phosphoenolpyruvate  (intracellular)
   Genes: BAV0698 or BAV2347
   KEGG R01858

37. ATP:dGDP phosphotransferase, EC 2.7.4.6
   H(+) + ATP + dGDP ⇌ dGTP(3-) + ADP  (intracellular)
   Genes: BAV2347 or BAV0698 or MetaCyc_GCKI_2391_MONOMER
   KEGG R01857

38. Deoxyguanosine 5'-triphosphate:DNA deoxynucleotidyltransferase (DNA-directed), EC 2.7.7.7
   diphosphate(3-) + DNA ⇌ dGTP(3-) + DNA  (intracellular)
   Genes: BAV0914 or BAV1136 or BAV1765 or BAV2239 or BAV2388 or BAV2494 or BAV2508 or BAV2931 or BAV3411
   KEGG R00376

39. AMP:diphosphate phospho-D-ribosyltransferase, EC 2.4.2.7, 2.4.2.8
   adenine + 5-phosphoribosyl diphosphate ⇌ diphosphate(3-) + AMP  (intracellular)
   Genes: BAV3106 or MetaCyc_GCKI_3180_MONOMER
   KEGG R00190

40. Xanthosine-5'-phosphate:ammonia ligase (AMP-forming), EC 6.3.4.1, 6.3.5.2
   2 H(+) + diphosphate(3-) + GMP(3-) + AMP ⇌ NH4(+) + 5'-xanthylate(2-) + ATP  (intracellular)
   Genes: BAV1568 or BAV1800 or MetaCyc_GCKI_1597_MONOMER
   KEGG R01230

41. IMP:NAD+ oxidoreductase, EC 1.1.1.205
   H(+) + NADH(2-) + 5'-xanthylate(2-) ⇌ IMP(2-) + H2O + NAD(+)  (intracellular)
   Genes: BAV1567 or MetaCyc_GCKI_1596_MONOMER
   KEGG R01130

42. Inosine 5'-triphosphate pyrophosphohydrolase, EC 3.6.1.-, 3.6.1.19, 3.6.1.8
   H2O + ITP(3-) ⇌ H(+) + diphosphate(3-) + IMP(2-)  (intracellular)
   Genes: BAV1933
   KEGG R00720

43. IMP 1,2-hydrolase (decyclizing), EC 2.1.2.3, 3.5.4.10
   IMP(2-) + H2O ⇌ 5-formamido-1-(5-phospho-D-ribosyl)imidazole-4-carboxamide(2-)  (intracellular)
   Genes: BAV2776 or MetaCyc_GCKI_2841_MONOMER
   KEGG R01127

44. 10-Formyltetrahydrofolate:5'-phosphoribosyl-5-amino-4-imidazolecarboxamide formyltransferase, EC 2.1.2.3
   10-formyltetrahydrofolate(2-) + 5-amino-1-(5-phospho-D-ribosyl)imidazole-4-carboxamide(2-) ⇌ 5-formamido-1-(5-phospho-D-ribosyl)imidazole-4-carboxamide(2-) + (6S)-5,6,7,8-tetrahydrofolate  (intracellular)
   Genes: BAV2776 or BAV1413 or BAV3113 or MetaCyc_GCKI_2841_MONOMER
   KEGG R04560

45. 5-formaminoimidazole-4-carboxamide-1-beta-D-ribofuranosyl 5'-monophosphate synthetase, EC 6.3.4.-
   ATP + 5-amino-1-(5-phospho-D-ribosyl)imidazole-4-carboxamide(2-) + formate ⇌ 5-formamido-1-(5-phospho-D-ribosyl)imidazole-4-carboxamide(2-) + ADP + phosphate  (intracellular)
   Genes: BAV2776
   KEGG R06975

46. 10-Formyltetrahydrofolate:5'-phosphoribosylglycinamide formyltransferase, EC 2.1.2.2
   H(+) + N(2)-formyl-N(1)-(5-phospho-D-ribosyl)glycinamide(2-) + (6S)-5,6,7,8-tetrahydrofolate ⇌ 10-formyltetrahydrofolate(2-) + N(1)-(5-phospho-D-ribosyl)glycinamide(1-)  (intracellular)
   Genes: BAV1413 or BAV3113 or BAV2776 or MetaCyc_GCKI_1437_MONOMER
   KEGG R04325

47. 5-Phospho-D-ribosylamine:glycine ligase (ADP-forming), EC 6.3.4.13
   H(+) + N(1)-(5-phospho-D-ribosyl)glycinamide(1-) + ADP + phosphate ⇌ glycine + ATP + 5-phosphonato-D-ribosylaminium(1-)  (intracellular)
   Genes: BAV2208 or MetaCyc_GCKI_2244_MONOMER
   KEGG R04144

48. GTP diphosphohydrolase (diphosphate-forming), EC 3.5.4.25, 3.6.1.19, 3.6.1.55, 3.6.1.8, 3.6.1.9
   H2O + GTP ⇌ H(+) + diphosphate(3-) + GMP(3-)  (intracellular)
   Genes: BAV1933
   KEGG R00426

49. Guanosine 5'-monophosphate phosphohydrolase, EC 3.1.3.1, 3.1.3.2, 3.1.3.25, 3.1.3.31, 3.1.3.5, 3.1.3.6, 3.6.1.11
   guanosine + phosphate ⇌ GMP(3-) + H2O  (intracellular)
   Genes: BAV0323 or BAV1981
   KEGG R01227

50. GMP:diphosphate 5-phospho-alpha-D-ribosyltransferase, EC 2.4.2.22, 2.4.2.7, 2.4.2.8
   guanine + 5-phosphoribosyl diphosphate ⇌ diphosphate(3-) + GMP(3-)  (intracellular)
   Genes: BAV3106
   KEGG R01229

51. XTP pyrophosphohydrolase, EC 3.6.1.-, 3.6.1.19
   H(+) + diphosphate(3-) + 5'-xanthylate(2-) ⇌ XTP(3-) + H2O  (intracellular)
   Genes: BAV1933
   KEGG R02720

52. 2'-Deoxyinosine-5'-triphosphate pyrophosphohydrolase, EC 3.6.1.-, 3.6.1.19
   dITP + H2O ⇌ H(+) + diphosphate(3-) + dIMP  (intracellular)
   Genes: BAV1933
   KEGG R03531

53. 1-(5'-Phosphoribosyl)-5-amino-4-imidazolecarboxamide:pyrophosphate phosphoribosyltransferase, EC 2.4.2.7
   5-phosphoribosyl diphosphate + 5-amino-4-imidazolecarboxyamide ⇌ diphosphate(3-) + 5-amino-1-(5-phospho-D-ribosyl)imidazole-4-carboxamide(2-)  (intracellular)
   Genes: BAV3106
   KEGG R04378

54. 1-(5'-Phosphoribosyl)-5-amino-4-(N-succinocarboxamide)-imidazole AMP-lyase, EC 4.3.2.2
   (2S)-2-[5-amino-1-(5-O-phosphonato-beta-D-ribosyl)imidazole-4-carboxamido]succinate ⇌ 5-amino-1-(5-phospho-D-ribosyl)imidazole-4-carboxamide(2-) + fumarate(2-)  (intracellular)
   Genes: BAV2142 or MetaCyc_GCKI_2177_MONOMER
   KEGG R04559

55. ATP diphosphate-lyase (cyclizing; 3',5'-cyclic-AMP-forming), EC 4.6.1.1
   ATP ⇌ diphosphate(3-) + 3',5'-cyclic AMP(1-)  (intracellular)
   Genes: MetaCyc_GCKI_577_MONOMER
   KEGG R00089

56. adenosine 3',5'-phosphate 5'-nucleotidohydrolase, EC 3.1.4.17, 3.1.4.53
   H2O + 3',5'-cyclic AMP(1-) ⇌ H(+) + AMP  (intracellular)
   Genes: MetaCyc_GCKI_3361_MONOMER
   KEGG R00191

57. XMP:pyrophosphate phosphoribosyltransferase, EC 2.4.2.22, 2.4.2.8
   9H-xanthine + 5-phosphoribosyl diphosphate ⇌ diphosphate(3-) + 5'-xanthylate(2-)  (intracellular)
   Genes: MetaCyc_GCKI_2376_MONOMER
   KEGG R02142

58. ATP:sulfate adenylyltransferase, EC 2.7.7.4
   H(+) + ATP + sulfate ⇌ diphosphate(3-) + adenosine 5'-phosphosulfate  (intracellular)
   KEGG R00529

59. guanosine-3',5'-bis(diphosphate) 3'-diphosphohydrolase, EC 3.1.7.2
   H(+) + guanosine 3',5'-bis(diphosphate) + H2O ⇌ diphosphate(3-) + GDP(2-)  (intracellular)
   Genes: MetaCyc_GCKI_1985_MONOMER
   KEGG R00336

60. ATP:GDP phosphotransferase, EC 2.7.4.6, 2.7.4.8
   H(+) + GTP + ADP ⇌ ATP + GDP(2-)  (intracellular)
   Genes: BAV2347 or BAV0698 or MetaCyc_GCKI_2391_MONOMER
   KEGG R00330

61. GTP phosphohydrolase, EC 3.6.1.15, 3.6.1.3, 3.6.1.5, 3.6.5.-, 3.6.5.1, 3.6.5.2, 3.6.5.3, 3.6.5.4, 3.6.5.5, 3.6.5.6, 3.6.5.n1
   H(+) + H2O + GTP ⇌ H(+) + GDP(2-) + phosphate  (intracellular)
   Genes: MetaCyc_GCKI_261_MONOMER
   KEGG R00335

62. Xanthosine 5'-phosphate phosphohydrolase, EC 3.1.3.5
   H2O + 5'-xanthylate(2-) ⇌ xanthosine + phosphate  (intracellular)
   Genes: BAV0323 or BAV1981
   KEGG R02719

63. Xanthosine:orthophosphate ribosyltransferase, EC 2.4.2.-, 2.4.2.1
   9H-xanthine + alpha-D-ribose 1-phosphate(2-) ⇌ xanthosine + phosphate  (intracellular)
   KEGG R02297

64. ATP:D-ribose-5-phosphate diphosphotransferase, EC 2.7.6.1
   H(+) + AMP + 5-phosphoribosyl diphosphate ⇌ ATP + D-ribose 5-phosphate  (intracellular)
   Genes: BAV0537 or MetaCyc_GCKI_548_MONOMER
   KEGG R01049

65. D-Ribose 1,5-phosphomutase, EC 5.4.2.2, 5.4.2.7
   alpha-D-ribose 1-phosphate(2-) ⇌ D-ribose 5-phosphate  (intracellular)
   Genes: BAV0520
   KEGG R01057

66. AMP phosphoribohydrolase, EC 3.2.2.4
   adenine + D-ribose 5-phosphate ⇌ AMP + H2O  (intracellular)
   Genes: BAV1952 or MetaCyc_GCKI_1980_MONOMER
   KEGG R00182

67. ADP-ribose ribophosphohydrolase, EC 3.6.1.-, 3.6.1.13, 3.6.1.21, 3.6.1.53
   H2O + ADP-D-ribose ⇌ 2 H(+) + AMP + D-ribose 5-phosphate  (intracellular)
   Genes: BAV2428 or MetaCyc_GCKI_2475_MONOMER
   KEGG R01054

68. 1-(5-Phosphoribosyl)-5-amino-4-carboxyimidazole:L-aspartate ligase (ADP-forming), EC 6.3.2.6
   H(+) + (2S)-2-[5-amino-1-(5-O-phosphonato-beta-D-ribosyl)imidazole-4-carboxamido]succinate + ADP + phosphate ⇌ ATP + L-aspartate(1-) + 5-amino-1-(5-phosphonato-D-ribosyl)imidazole-4-carboxylate  (intracellular)
   Genes: BAV0890 or MetaCyc_GCKI_911_MONOMER
   KEGG R04591

69. 5-carboxyamino-1-(5-phospho-D-ribosyl)imidazole carboxymutase, EC 5.4.99.18
   5-amino-1-(5-phosphonato-D-ribosyl)imidazole-4-carboxylate ⇌ 5-carboxylatoamino-1-(5-O-phosphonato-D-ribosyl)imidazole(3-)  (intracellular)
   Genes: BAV0891 or MetaCyc_GCKI_912_MONOMER
   KEGG R07405

70. ATP:ADP phosphatransferase, EC 2.4.2.12, 2.7.4.6, 3.6.4.10
   ATP + ADP ⇌ ATP + ADP  (intracellular)
   Genes: BAV2347 or BAV0698
   KEGG R00124

71. ATP:AMP phosphotransferase, EC 2.7.4.3
   AMP + ATP ⇌ 2 ADP  (intracellular)
   Genes: BAV2103 or MetaCyc_GCKI_2133_MONOMER
   KEGG R00127

72. ATP:adenosine 5'-phosphotransferase, EC 2.7.1.20, 2.7.1.74
   H(+) + AMP + ADP ⇌ adenosine + ATP  (intracellular)
   Genes: BAV2993 or BAV0323 or BAV1981 or MetaCyc_GCKI_3067_MONOMER
   KEGG R00185

73. Adenosine 5'-monophosphate phosphohydrolase, EC 3.1.3.1, 3.1.3.2, 3.1.3.31, 3.1.3.5, 3.1.3.6, 3.6.1.11, 3.6.1.5, 3.6.1.9
   adenosine + phosphate ⇌ AMP + H2O  (intracellular)
   Genes: BAV0323 or BAV1981 or BAV2993
   KEGG R00183

74. Adenosine:phosphate alpha-D-ribosyltransferase, EC 2.4.2.1, 2.4.2.28
   adenosine + phosphate ⇌ adenine + alpha-D-ribose 1-phosphate(2-)  (intracellular)
   KEGG R01561

75. guanosine:phosphate alpha-D-ribosyltransferase, EC 2.4.2.1, 2.4.2.15
   guanine + alpha-D-ribose 1-phosphate(2-) ⇌ guanosine + phosphate  (intracellular)
   KEGG R02147

76. ATP:IDP phosphotransferase, EC 2.7.4.6
   H(+) + ATP + IDP ⇌ ITP(3-) + ADP  (intracellular)
   Genes: BAV2347
   KEGG R00722

77. 5-hydroxyisourate amidohydrolase, EC 3.5.2.17
   H(+) + 5-hydroxy-2-oxo-4-ureido-2,5-dihydro-1H-imidazole-5-carboxylate ⇌ 5-hydroxyisouric acid + H2O  (intracellular)
   Genes: BAV2050
   KEGG R06601

78. guanosine 3'-diphosphate 5'-triphosphate 5'-phosphohydrolase, EC 3.6.1.11, 3.6.1.40
   2 H(+) + guanosine 3',5'-bis(diphosphate) + phosphate ⇌ H(+) + guanosine 3'-diphosphate 5'-triphosphate + H2O  (intracellular)
   Genes: BAV0935 or MetaCyc_GCKI_958_MONOMER
   KEGG R03409

79. ATP:GTP 3'-diphosphotransferase, EC 2.7.6.5
   H(+) + AMP + guanosine 3'-diphosphate 5'-triphosphate ⇌ ATP + GTP  (intracellular)
   Genes: BAV1100 or BAV1957 or MetaCyc_GCKI_1122_MONOMER
   KEGG R00429

80. P1,P4-bis(5'-adenosyl)-tetraphosphate nucleotidebisphosphohydrolase, EC 3.6.1.41
   2 H(+) + 2 ADP ⇌ P(1),P(4)-bis(5'-adenosyl) tetraphosphate(4-) + H2O  (intracellular)
   Genes: BAV3007 or MetaCyc_GCKI_3081_MONOMER
   KEGG R00125

81. ATP:dIDP phosphotransferase, EC 2.7.4.6
   dIDP + ATP ⇌ dITP + ADP  (intracellular)
   Genes: BAV2347
   KEGG R03530

82. ATP phosphohydrolase, EC 3.6.3.6
   H2O + ATP ⇌ H(+) + ADP + phosphate  (intracellular)
   Genes: MetaCyc_GCKI_1227_MONOMER or MetaCyc_GCKI_2773_MONOMER or MetaCyc_GCKI_1441_MONOMER or MetaCyc_GCKI_2598_MONOMER or MetaCyc_GCKI_1190_MONOMER
   KEGG R00086

Genes: BAV0698, BAV2347, BAV1751, MetaCyc_GCKI_710_MONOMER, BAV0537, MetaCyc_GCKI_548_MONOMER, BAV0520, BAV2982, BAV2983, BAV1728, MetaCyc_GCKI_1755_MONOMER, BAV2208, MetaCyc_GCKI_2244_MONOMER, BAV1413, BAV3113, BAV2776, MetaCyc_GCKI_1437_MONOMER, BAV0723, MetaCyc_GCKI_735_MONOMER, MetaCyc_GCKI_2841_MONOMER, BAV2142, MetaCyc_GCKI_2177_MONOMER, BAV0890, MetaCyc_GCKI_911_MONOMER, BAV2667, BAV0013, BAV0014, BAV0060, BAV1956, BAV0914, BAV1136, BAV1765, BAV2239, BAV2388, BAV2494, BAV2508, BAV2931, BAV3411, MetaCyc_GCKI_2391_MONOMER, MetaCyc_GCKI_3056_MONOMER, MetaCyc_GCKI_3057_MONOMER, BAV2103, MetaCyc_GCKI_2133_MONOMER, BAV2333, MetaCyc_GCKI_2377_MONOMER, BAV0323, BAV1981, BAV2993, MetaCyc_GCKI_3067_MONOMER, BAV3106, MetaCyc_GCKI_3180_MONOMER, BAV0774, MetaCyc_GCKI_787_MONOMER, BAV1952, MetaCyc_GCKI_1980_MONOMER, BAV1567, MetaCyc_GCKI_1596_MONOMER, BAV1568, BAV1800, MetaCyc_GCKI_1597_MONOMER, MetaCyc_GCKI_1827_MONOMER, BAV1955, MetaCyc_GCKI_1983_MONOMER, BAV2050, BAV0935, MetaCyc_GCKI_958_MONOMER, BAV1100, BAV1957, MetaCyc_GCKI_1122_MONOMER, BAV3007, MetaCyc_GCKI_3081_MONOMER, BAV1546, MetaCyc_GCKI_1576_MONOMER, BAV1933, BAV0075, BAV2428, MetaCyc_GCKI_2475_MONOMER, BAV0892, MetaCyc_GCKI_913_MONOMER, BAV0891, MetaCyc_GCKI_912_MONOMER, MetaCyc_GCKI_261_MONOMER, MetaCyc_GCKI_3361_MONOMER, MetaCyc_GCKI_577_MONOMER, MetaCyc_GCKI_2376_MONOMER, MetaCyc_GCKI_1985_MONOMER, MetaCyc_GCKI_1227_MONOMER, MetaCyc_GCKI_2773_MONOMER, MetaCyc_GCKI_1441_MONOMER, MetaCyc_GCKI_2598_MONOMER, MetaCyc_GCKI_1190_MONOMER